One subsystem of Bacteroides sp. 9_1_42FAA (cgj-tang/MAMBO_MCMC_run), a genome-scale metabolic model of Bacteroides sp.: 14 reactions and 15 genes.
The model file names no subsystems; reactions are grouped by the subsystem or pathway that their identifiers have in BiGG, VMH, KEGG or MetaCyc, so a group may be only a fragment of its pathway.

1. histidinol-phosphatase, EC 3.1.3.15
   H2O + L-Histidinol phosphate -> L-Histidinol + phosphate  (cytosol)
   Genes: 457395.6.peg.2330

2. histidinol dehydrogenase, EC 1.1.1.23
   H2O + L-Histidinol + 2 NAD+ -> 3 H+ + L-histidine + 2 NADH  (cytosol)
   Genes: 457395.6.peg.2332

3. histidase, EC 4.3.1.3
   L-histidine -> Ammonium + Urocanate  (cytosol)
   Genes: 0000000.0.peg.3013 or 0000000.0.peg.888

4. Urocanase, EC 2.7.4.14
   H2O + Urocanate -> 4-Imidazolone-5-propanoate  (cytosol)
   Genes: 0000000.0.peg.3017

5. Imidazolonepropionase, EC 3.5.2, 3.5.2.7
   4-Imidazolone-5-propanoate + H2O -> N-Formimidoyl-L-glutamate + H+  (cytosol)
   Genes: 0000000.0.peg.3015

6. L-histidinol:NAD+ oxidoreductase
   L-Histidinol + NAD+ <-> H+ + L-Histidinal + NADH  (cytosol)
   Genes: 0000000.0.peg.2332

7. L-histidinal:NAD+ oxidoreductase
   H2O + L-Histidinal + NAD+ -> 2 H+ + L-histidine + NADH  (cytosol)
   Genes: 0000000.0.peg.2332

8. phosphoribosylpyrophosphate synthetase, EC 2.7.6.1
   ATP + alpha-D-Ribose 5-phosphate <-> AMP + H+ + 5-Phospho-alpha-D-ribose 1-diphosphate  (cytosol)
   Genes: 0000000.0.peg.2550

9. ATP phosphoribosyltransferase, EC 2.4.2.17
   ATP + 5-Phospho-alpha-D-ribose 1-diphosphate -> Diphosphate + 1-(5-Phosphoribosyl)-ATP  (cytosol)
   Genes: 457395.6.peg.2333

10. phosphoribosyl-ATP pyrophosphatase, EC 3.6.1.31
   H2O + 1-(5-Phosphoribosyl)-ATP -> H+ + Diphosphate + 1-(5-Phosphoribosyl)-AMP  (cytosol)
   Genes: 0000000.0.peg.123

11. phosphoribosyl-AMP cyclohydrolase, EC 3.5.4.19
   H2O + 1-(5-Phosphoribosyl)-AMP -> 1-(5-Phosphoribosyl)-5-[(5-phosphoribosylamino)methylideneamino]imidazole-4-carboxamide  (cytosol)
   Genes: 0000000.0.peg.123

12. 1-(5-phosphoribosyl)-5-[(5-phosphoribosylamino)methylideneamino)imidazole-4-carboxamide isomerase, EC 5.3.1.16
   1-(5-Phosphoribosyl)-5-[(5-phosphoribosylamino)methylideneamino]imidazole-4-carboxamide <-> 5-[(5-phospho-1-deoxyribulos-1-ylamino)methylideneamino]-1-(5-phosphoribosyl)imidazole-4-carboxamide  (cytosol)
   Genes: 0000000.0.peg.121

13. Imidazole-glycerol-3-phosphate synthase, EC 2.4.2.-
   L-glutamine + 5-[(5-phospho-1-deoxyribulos-1-ylamino)methylideneamino]-1-(5-phosphoribosyl)imidazole-4-carboxamide -> 5-Amino-1-(5-Phospho-D-ribosyl)imidazole-4-carboxamide + D-erythro-1-(Imidazol-4-yl)glycerol 3-phosphate + L-glutamate(1-) + H+  (cytosol)
   Genes: 457395.6.peg.120 or 457395.6.peg.2200 or 457395.6.peg.3736 or 457395.6.peg.3737

14. imidazoleglycerol-phosphate dehydratase, EC 4.2.1.19
   D-erythro-1-(Imidazol-4-yl)glycerol 3-phosphate -> H2O + 3-(Imidazol-4-yl)-2-oxopropyl phosphate  (cytosol)
   Genes: 457395.6.peg.2330

Subsystem: Histidine metabolism